bin1.mdl (vicru93/Community-scale-metabolic-modelling-in-AD): Ubiquinone and other terpenoid-quinone biosynthesis
Organism: an organism or community that the file does not name
10 reactions and 8 genes.
The model file names no subsystems; reactions are grouped by the subsystem or pathway that their identifiers have in BiGG, VMH, KEGG or MetaCyc, so a group may be only a fragment of its pathway.

1. L-Tyrosine:2-oxoglutarate aminotransferase, EC 2.6.1.1, 2.6.1.9, 2.6.1.57, 2.6.1.5
   2-Oxoglutarate + L-Tyrosine <=> L-Glutamate + p-hydroxyphenylpyruvate  (cytosol)
   Genes: (bin1_IDBA_re-assembly_contigs.fa_assembly.RAST.CDS.1000_mRNA and bin1_IDBA_re-assembly_contigs.fa_assembly.RAST.CDS.1000 and bin1_IDBA_re-assembly_contigs.fa_assembly.RAST.CDS.92 and bin1_IDBA_re-assembly_contigs.fa_assembly.RAST.CDS.30 and bin1_IDBA_re-assembly_contigs.fa_assembly.RAST.CDS.407 and bin1_IDBA_re-assembly_contigs.fa_assembly.RAST.CDS.30_mRNA) or bin1_IDBA_re-assembly_contigs.fa_assembly.RAST.CDS.92 or (bin1_IDBA_re-assembly_contigs.fa_assembly.RAST.CDS.555 and bin1_IDBA_re-assembly_contigs.fa_assembly.RAST.CDS.555_mRNA)

2. chorismate pyruvate-lyase (4-hydroxybenzoate-forming), EC 4.1.3.40
   Chorismate => 4-Hydroxybenzoate + Pyruvate  (cytosol)

3. all-trans-octaprenyl-diphosphate:4-hydroxybenzoate 3-octaprenyltransferase, EC 2.5.1.-, 2.5.1.39
   4-Hydroxybenzoate + Farnesylfarnesylgeraniol => 3-Octaprenyl-4-hydroxybenzoate + PPi + H+  (cytosol)

4. 3-octaprenyl-4-hydroxybenzoate carboxy-lyase, EC 4.1.1.-
   H+ + 3-Octaprenyl-4-hydroxybenzoate => CO2 + 2-Octaprenylphenol  (cytosol)

5. Chorismate hydroxymutase, EC 5.4.99.6, 5.4.4.2
   Chorismate => Isochorismate  (cytosol)

6. 2-succinyl-5-enolpyruvyl-6-hydroxy-3-cyclohexene-1-carboxylate synthase, EC 2.2.1.9
   Isochorismate + 2-Oxoglutarate + H+ => CO2 + 2-Succinyl-5-enolpyruvyl-6-hydroxy-3-cyclohexene-1-carboxylate  (cytosol)

7. 2-succinyl-6-hydroxy-2,4-cyclohexadiene-1-carboxylate synthase, EC 4.2.99.20
   2-Succinyl-5-enolpyruvyl-6-hydroxy-3-cyclohexene-1-carboxylate => SHCHC + Pyruvate  (cytosol)

8. (1R,6R)-6-hydroxy-2-succinylcyclohexa-2,4-diene-1-carboxylate hydrolyase (2-succinylbenzoate-forming), EC 4.2.1.113
   SHCHC => H2O + Succinylbenzoate  (cytosol)

9. O-Succinylbenzoate:CoA ligase (AMP-forming), EC 6.2.1.26
   Succinylbenzoate + ATP + CoA => PPi + AMP + H+ + Succinylbenzoyl-CoA  (cytosol)

10. S-adenosyl-L-methionine:3-(all-trans-octaprenyl)benzene-1,2-diol 2-O-methyltransferase, EC 2.1.1.222
   S-Adenosyl-L-methionine + 2-Octaprenyl-6-hydroxyphenol => S-Adenosyl-homocysteine + H+ + 2-Octaprenyl-6-methoxyphenol  (cytosol)

Genes: bin1_IDBA_re-assembly_contigs.fa_assembly.RAST.CDS.1000_mRNA, bin1_IDBA_re-assembly_contigs.fa_assembly.RAST.CDS.1000, bin1_IDBA_re-assembly_contigs.fa_assembly.RAST.CDS.92, bin1_IDBA_re-assembly_contigs.fa_assembly.RAST.CDS.30, bin1_IDBA_re-assembly_contigs.fa_assembly.RAST.CDS.407, bin1_IDBA_re-assembly_contigs.fa_assembly.RAST.CDS.30_mRNA, bin1_IDBA_re-assembly_contigs.fa_assembly.RAST.CDS.555, bin1_IDBA_re-assembly_contigs.fa_assembly.RAST.CDS.555_mRNA